One subsystem of AGORA2 Salmonella enterica subsp enterica serovar Paratyphi A str GZ9A00052, a genome-scale metabolic model of Salmonella enterica subsp enterica serovar Paratyphi A str GZ9A00052, version 2.01: 30 reactions and 23 genes.

- D-Arabinose 5-phosphate + H2O + Phosphoenolpyruvate ⇌ 3-Deoxy-D-manno-octulosonate 8-phosphate + phosphate in the cytosol. 3-deoxy-D-manno-octulosonic-acid 8-phosphate synthease, reversible (EC 2.5.1.55), encoded by GZSPA_RS11690.
- H2O + 3-Deoxy-D-manno-octulosonate 8-phosphate → 3-Deoxy-D-manno-2-octulosonate + phosphate in the cytosol. 3-deoxy-manno-octulosonate-8-phosphatase (EC 3.1.3.45), encoded by GZSPA_RS21220.
- CTP + 3-Deoxy-D-manno-2-octulosonate → CMP-3-deoxy-D-manno-octulosonate + Diphosphate in the cytosol. 3-deoxy-manno-octulosonate cytidylyltransferase (EC 2.7.7.38), encoded by GZSPA_RS14875.
- CMP-3-deoxy-D-manno-octulosonate + KDO-lipid IV(A) ⇌ CMP + H+ + KDO(2)-lipid IV(A) in the cytosol. 3-deoxy-D-manno-octulosonic acid transferase (EC 2.4.99.13), no gene assigned.
- Dodecanoyl-ACP (n-C12:0ACP) + KDO(2)-lipid IV(A) → acyl carrier protein + KDO(2)-lipid IV(A) with laurate in the cytosol. Endotoxin Synthesis (lauroyl transferase) (EC 2.3.1.-), encoded by GZSPA_RS08830 or GZSPA_RS11140 or GZSPA_RS14360.
- KDO(2)-lipid IV(A) with laurate + Myristoyl-ACP (n-C14:0ACP) → acyl carrier protein + KDO(2)-lipid (A) in the cytosol. Endotoxin Synthesis (myristoyl transferase) (EC 2.3.1.-), no gene assigned.
- ADP-L-glycero-D-manno-heptose + KDO(2)-lipid (A) → ADP + H+ + heptosyl-kdo2-lipidA in the cytosol. heptosyltransferase I (LPS core synthesis) (EC 2.4.1.-), encoded by GZSPA_RS22940.
- ADP-L-glycero-D-manno-heptose + heptosyl-kdo2-lipidA → ADP + H+ + heptosyl-heptosyl-kdo2-lipidA in the cytosol. heptosyltransferase II (LPS core synthesis) (EC 2.4.1.-), encoded by GZSPA_RS22935.
- ATP + heptosyl-heptosyl-kdo2-lipidA → ADP + H+ + phospho-heptosyl-heptosyl-kdo2-lipidA in the cytosol. LPS heptose kinase I (LPS core synthesis) (EC 2.7.1.166), encoded by GZSPA_RS22985.
- ADP-L-glycero-D-manno-heptose + phospho-heptosyl-heptosyl-kdo2-lipidA → ADP + H+ + heptosyl-phospho-heptosyl-heptosyl-kdo2-lipidA in the cytosol. heptosyltransferase III (LPS core synthesis) (EC 2.4.1.-), encoded by GZSPA_RS22995.
- ATP + heptosyl-phospho-heptosyl-heptosyl-kdo2-lipidA → ADP + H+ + phospho-heptosyl-phospho-heptosyl-heptosyl-kdo2-lipidA in the cytosol. LPS heptose kinase II (LPS core synthesis) (EC 2.7.1.167), encoded by GZSPA_RS22960.
- CMP-3-deoxy-D-manno-octulosonate + phospho-heptosyl-phospho-heptosyl-heptosyl-kdo2-lipidA → CMP + H+ + kdo-phospho-heptosyl-phospho-heptosyl-heptosyl-kdo2-lipidA in the cytosol. 3-deoxy-D-manno-octulosonic acid transferase III (LPS core biosynthesis) (EC 2.4.99.12), encoded by GZSPA_RS22955.
- dTDP-L-rhamnose + kdo-phospho-heptosyl-phospho-heptosyl-heptosyl-kdo2-lipidA → dTDP + H+ + inner core oligosaccharide lipid A (E coli) in the cytosol. rhamnosyltransferase I (LPS core biosynthesis) (EC 2.4.1.-), no gene assigned.
- inner core oligosaccharide lipid A (E coli) + UDPglucose → glucosyl-inner core oligosaccharide lipid A + H+ + UDP in the cytosol. glucosyltransferase I (LPS core synthesis) (EC 2.4.1.-), encoded by GZSPA_RS22990.
- glucosyl-inner core oligosaccharide lipid A + UDPglucose → galactosyl-glucosyl-inner core oligosaccharide lipid A + H+ + UDP in the cytosol. galactosyltransferase I (LPS core synthesis) (EC 2.4.1.-), encoded by GZSPA_RS22975.
- galactosyl-glucosyl-inner core oligosaccharide lipid A + UDPglucose → glucosyl-galactosyl-glucosyl-inner core oligosaccharide lipid A + H+ + UDP in the cytosol. glucosyltransferase II (LPS core synthesis) (EC 2.4.1.-), no gene assigned.
- glucosyl-galactosyl-glucosyl-inner core oligosaccharide lipid A + UDPglucose → glucosyl-glucosyl-galactosyl-glucosyl-inner core oligosaccharide lipid A + H+ + UDP in the cytosol. glucosyltransferase III (LPS core synthesis) (EC 2.4.1.-), no gene assigned.
- ADP-L-glycero-D-manno-heptose + glucosyl-glucosyl-galactosyl-glucosyl-inner core oligosaccharide lipid A → ADP + core oligosaccharide lipid A + H+ in the cytosol. heptosyltransferase IV (LPS core synthesis) (EC 2.4.1.56), encoded by GZSPA_RS22950.
- CMP-3-deoxy-D-manno-octulosonate + 2,3,23-Tetrakis(beta-hydroxymyristoyl)-D-glucosaminyl-1,6-beta-D-glucosamine 1,4-bisphosphate → CMP + H+ + KDO-lipid IV(A) in the cytosol. 3-deoxy-D-manno-octulosonic acid transferase (EC 2.4.99.12), no gene assigned.
- Sedoheptulose 7-phosphate ⇌ D-Glycero-D-manno-heptose 7-phosphate in the cytosol. sedoheptulose 7-phosphate isomerase (reversible) (EC 5.3.1.-), no gene assigned.
- ATP + D-Glycero-D-manno-heptose 7-phosphate → ADP + D-Glycero-D-manno-heptose 1,7-bisphosphate + H+ in the cytosol. D-glycero-D-manno-heptose 7-phosphate kinase (EC 2.7.1.167, 2.7.7.70), no gene assigned.
- D-Glycero-D-manno-heptose 1,7-bisphosphate + H2O → D-Glycero-D-manno-heptose 1-phosphate + phosphate in the cytosol. D-glycero-D-manno-heptose 1,7-bisphosphate phosphatase (EC 3.1.3.82, 3.1.3.83), encoded by GZSPA_RS07930.
- ATP + D-Glycero-D-manno-heptose 1-phosphate + H+ → ADP-D-glycero-D-manno-heptose + Diphosphate in the cytosol. D-glycero-D-manno-hepose 1-phosphate adenyltransferase (EC 2.7.1.167, 2.7.7.70), no gene assigned.
- ADP-D-glycero-D-manno-heptose → ADP-L-glycero-D-manno-heptose in the cytosol. ADP-D-glycero-D-manno-heptose epimerase (EC 5.1.3.20), encoded by GZSPA_RS22930.
- dTDP-4-dehydro-6-deoxy-L-mannose(2-) + H+ + NADPH ⇌ dTDP-L-rhamnose + NADP+ in the cytosol. dTDP-4-dehydrorhamnose reductase, reversible (EC 1.1.1.133), encoded by GZSPA_RS10240.
- H2O + UDP-3-O-(3-hydroxytetradecanoyl)-N-acetylglucosamine → Acetate + UDP-3-O-(3-hydroxytetradecanoyl)-D-glucosamine in the cytosol. UDP-3-O-acetylglucosamine deacetylase (EC 3.5.1.108), encoded by GZSPA_RS07365.
- (R)-3-Hydroxytetradecanoyl-[acyl-carrier protein] + UDP-3-O-(3-hydroxytetradecanoyl)-D-glucosamine → acyl carrier protein + H+ + UDP-2,3-bis(3-hydroxytetradecanoyl)glucosamine in the cytosol. UDP-3-O-(3-hydroxymyristoyl)glucosamine acyltransferase (EC 2.3.1.191), encoded by GZSPA_RS07820.
- 2,3-Bis(3-hydroxytetradecanoyl)-beta-D-glucosaminyl 1-phosphate + UDP-2,3-bis(3-hydroxytetradecanoyl)glucosamine → H+ + Lipid A Disaccharide + UDP in the cytosol. Lipid A disaccaride synthase (EC 2.4.1.182), encoded by GZSPA_RS07835.
- ATP + Lipid A Disaccharide → ADP + H+ + 2,3,23-Tetrakis(beta-hydroxymyristoyl)-D-glucosaminyl-1,6-beta-D-glucosamine 1,4-bisphosphate in the cytosol. Tetraacyldisaccharide 4kinase (EC 2.7.1.130), encoded by GZSPA_RS14890.
- H2O + UDP-2,3-bis(3-hydroxytetradecanoyl)glucosamine → 2 H+ + 2,3-Bis(3-hydroxytetradecanoyl)-beta-D-glucosaminyl 1-phosphate + UMP in the cytosol. UDP-sugar hydrolase (EC 3.6.1.45), encoded by GZSPA_RS16575.

Subsystem: Lipopolysaccharide biosynthesis